Phospholipid Biosynthesis CL(14:0/15:0cycw5/17:0cycw7/14:0) (SMP0603046)

Organism: Escherichia coli O157:H7 str. EC4115
Category: Metabolite Pathway / Metabolic

Description:
Phospholipids are membrane components in E. coli. The major phospholipids of E. coli are phosphatidylethanolamine, phosphatidylglycerol, and cardiolipin. All phospholipids contain sn-glycerol-3-phosphate esterified with fatty acids at the sn-1 and sn-2 positions. The reaction starts from a glycerone phosphate (dihydroxyacetone phosphate) produced in glycolysis. The glycerone phosphate is transformed into an sn-glycerol 3-phosphate (glycerol 3 phosphate) by NADPH-driven glycerol-3-phosphate dehydrogenase. sn-Glycerol 3-phosphate is transformed to a 1-acyl-sn-glycerol 3-phosphate (lysophosphatidic acid). This can be achieved by an sn-glycerol-3-phosphate acyltransferase that interacts either with a long-chain acyl-CoA or with an acyl-[acp]. The 1-acyl-sn-glycerol 3-phosphate is transformed into a 1,2-diacyl-sn-glycerol 3-phosphate (phosphatidic acid) through a 1-acylglycerol-3-phosphate O-acyltransferase. This compound is then converted into a CPD-diacylglycerol through a CTP phosphatidate cytididyltransferase. CPD-diacylglycerol can be transformed either into an L-1-phosphatidylserine or an L-1-phosphatidylglycerol-phosphate through a phosphatidylserine synthase or a phosphatidylglycerophosphate synthase, respectively. The L-1-phosphatidylserine transforms into L-1-phosphatidylethanolamine through a phosphatidylserine decarboxylase. On the other hand, L-1-phosphatidylglycerol-phosphate gets transformed into an L-1-phosphatidyl-glycerol through a phosphatidylglycerophosphatase. These 2 products combine to produce a cardiolipin and an ethanolamine. The L-1 phosphatidyl-glycerol can also interact with cardiolipin synthase resulting in a glycerol and a cardiolipin.

References:
PMID 8041620, PMID 9278503, PMID 16738553, PMID 10074094, PMID 6251087, PMID 6997313, PMID 1557036, PMID 2995358, PMID 2002065, PMID 9205837, PMID 3042771, PMID 7610040, PMID 3003065, PMID 8195097, PMID 9097040, PMID 2846511, PMID 8940025